AGORA2 Clostridioides difficile QCD 23m63, a genome-scale metabolic model of Clostridioides difficile QCD 23m63: subsystems with one or two reactions

Cyanoamino acid metabolism
1. 3-cyano-L-alanine carboxy-lyase (3-aminopropiononitrile-forming) (3CALACL)
   L-3-Cyanoalanine + 2 H+ <=> 3-Aminopropiononitrile + CO2  (cytosol)
   Genes: WP_003416436.1
2. (Z)-phenylacetaldehyde-oxime hydro-lyase (PACALDOHL)
   (Z)-Phenylacetaldehyde oxime <=> Benzyl cyanide + H2O  (cytosol)
   Genes: WP_003421360.1 or WP_003417442.1 or QAE_RS0217020

Steroid metabolism
1. Acetyl-CoA:cortisol O-acetyltransferase (ACCOACORAT)
   Acetyl-CoA + cortisol <=> CoA + Hydrocortisone acetate  (cytosol)
   Genes: WP_009905512.1

Tropane, piperidine and pyridine alkaloid biosynthesis
1. acetyl-CoA:pseudotropine O-acetyltransferase (ACCOAOAT)
   Acetyl-CoA + Pseudotropine <=> Acetylpseudotropine + CoA  (cytosol)
   Genes: WP_003416674.1 or ptb [WP_003420701.1] or WP_003418318.1
2. acyl-CoA:pseudotropine O-acyltransferase (ACOAOAT)
   Acyl coenzyme A + Pseudotropine <=> CoA + H+ + O-Acylpseudotropine  (cytosol)
   Genes: ptb [WP_003420701.1] or WP_003416674.1 or WP_003418318.1

Phosphonate and phosphinate metabolism
1. 2 aminoethylphosphonate pyruvate transaminase (AEPPT), EC 2.6.1.37
   (2-Aminoethyl)phosphonate + Pyruvate => L-alanine + Phosphonoacetaldehyde  (cytosol)
   Genes: QAE_RS0214085

Tetrahydrobiopterin metabolism
1. Sepiapterin aminohydrolase (APTRNAH)
   H2O + H+ + Sepiapterin <=> Ammonium + Xanthopterin-B2  (cytosol)
   Genes: QAE_RS0213360
2. GTP Cyclohydrolase I (GTPCI), EC 3.5.4.16
   GTP + H2O => 7,8-dihydroneopterin 3-triphosphate(4-) + Formate + H+  (cytosol)
   Genes: 499174.4.833_1.peg

Atrazine degradation
1. biuret amidohydrolase (BUAMDH)
   Biuret + H2O <=> Allophanate + Ammonium  (cytosol)
   Genes: def [WP_003423696.1] or QAE_RS0208710 or QAE_RS0212725 or WP_003416249.1
2. Biuret amidohydrolase (BURTADH)
   Biuret + H2O + H+ <=> CO2 + Ammonium + Urea  (cytosol)
   Genes: def [WP_003423696.1] or QAE_RS0212725 or QAE_RS0208710 or WP_003416249.1

C5-branched dibasic acid metabolism
1. (3S)-citryl-CoA oxaloacetate-lyase (acetyl-CoA-forming) (CCOAOAAL)
   (3S)-Citryl-CoA <=> Acetyl-CoA + H+ + Oxaloacetate  (cytosol)
   Genes: WP_003419877.1 or WP_003419238.1 or QAE_RS0207110

Caffeine metabolism
1. Caffeate carboxy-lyase (CFTCL)
   trans-caffeate + H+ <=> 3,4-Dihydroxystyrene + CO2  (cytosol)
   Genes: WP_003416436.1

Toluene degradation
1. 4-Carboxymethyl-4-methylbut-2-en-1,4-olide methylmutase (CMMBMM)
   4-Methylmuconolactone <=> 3-Methylmuconolactone  (cytosol)
   Genes: WP_003420964.1

Polyketide sugar unit biosynthesis
1. CDP-4-dehydro-3,6-dideoxy-D-glucose:NAD+ 3-oxydoreductase (DHDDOGOR)
   CDP-4-dehydro-3-6-dideoxy-D-glucose + H2O + NAD+ <=> CDP-4-dehydro-6-deoxy-D-glucose + H+ + NADH  (cytosol)
   Genes: WP_003424387.1
2. CDP-4-dehydro-3,6-dideoxy-D-glucose:NADP+ 3-oxydoreductase (DHDGOR)
   CDP-4-dehydro-3-6-dideoxy-D-glucose + H2O + NADP+ <=> CDP-4-dehydro-6-deoxy-D-glucose + H+ + NADPH  (cytosol)
   Genes: WP_003424387.1

Aminobenzoate degradation
1. Dihydrophloroglucinol hydrolase (DHPGH)
   Dihydrophloroglucinol + H2O <=> 3-Hydroxy-5-oxohexanoate + H+  (cytosol)
   Genes: QAE_RS0216825

Nicotine degradation
1. 2,6-dihydroxypseudooxynicotine hydrolase (DHPONHL)
   2,6-Dihydroxypseudooxynicotine + H2O <=> 2,6-Dihydroxypyridine + 4-Methylaminobutyrate + H+  (cytosol)
   Genes: QAE_RS0216825

Vitamin C metabolism
1. 2, 3-Dioxo-L-Gulonate Decarboxylase (L-Lyxonate-Forming) (DOGULND1), EC 4.1.1.-
   (4R,5S)-4,5,6-trihydroxy-2,3-dioxohexanoate + H2O => CO2 + L-lyxonate  (cytosol)
   Genes: WP_003416436.1
2. 2, 3-Dioxo-L-Gulonate Decarboxylase (L-Xylonate-Forming) (DOGULND2), EC 4.1.1.-
   (4R,5S)-4,5,6-trihydroxy-2,3-dioxohexanoate + H2O => CO2 + L-xylonate  (cytosol)
   Genes: WP_003416436.1

Alkaloid synthesis
1. Ecgonine Isomerase, cytoplasmic (ECGISOc)
   ecgonine <=> pseudoecgonine  (cytosol)
   Genes: QAE_RS0202095

Ascorbate and aldarate metabolism
1. galactarate dehydratase (GALCTD), EC 4.2.1.42
   D-Galactarate => 5-Dehydro-4-deoxy-D-glucarate + H2O  (cytosol)
   Genes: WP_003422587.1 or (WP_009904815.1 or QAE_RS0201345)
2. L-Gulono-1,4-lactone lactonohydrolase (LGCN14LACH)
   L-gulono-1,4-lactone + H2O <=> L-gulonate + H+  (cytosol)
   Genes: WP_003421426.1

Bile acid metabolism
1. Glycodeoxycholate hydrolysis by bile salt hydrolase (EC 3.5.1.24) (GDCABSHe)
   Glycodeoxycholic Acid + H2O => deoxycholic acid + Glycine + H+  (extracellular space)
   Genes: WP_009906102.1 or QAE_RS0215615 or WP_003418444.1 or QAE_RS0213835 or QAE_RS0213780 or QAE_RS0213820 or WP_003422886.1 or WP_009905229.1 or WP_003424618.1 or QAE_RS0211775 or QAE_RS0203970 or QAE_RS0213795 or QAE_RS0211265 or QAE_RS0204865 or QAE_RS0213650 or QAE_RS0213770 or QAE_RS0204880 or QAE_RS0210735 or QAE_RS0205155 or QAE_RS0209200 or QAE_RS0213805 or QAE_RS0213295 or QAE_RS0210750 or QAE_RS0206390 or QAE_RS0200710
2. Taurodeoxycholate hydrolysis by bile salt hydrolase (EC 3.5.1.24) (TDCABSHe)
   H2O + Taurodeoxycholic acid => deoxycholic acid + Taurine  (extracellular space)
   Genes: QAE_RS0211775 or QAE_RS0203970 or WP_003424618.1 or QAE_RS0211265 or QAE_RS0213795 or QAE_RS0204865 or QAE_RS0215615 or WP_009906102.1 or QAE_RS0213780 or WP_003418444.1 or QAE_RS0213835 or QAE_RS0213820 or WP_003422886.1 or WP_009905229.1 or QAE_RS0206390 or QAE_RS0200710 or QAE_RS0213770 or QAE_RS0213650 or QAE_RS0210735 or QAE_RS0205155 or QAE_RS0204880 or QAE_RS0209200 or QAE_RS0210750 or QAE_RS0213295 or QAE_RS0213805

tRNA Charging
1. glutamyl-tRNA reductase (GLUTRR), EC 1.2.1.70
   L-Glutamyl-tRNA(Glu) + H+ + NADPH => L-Glutamate 1-semialdehyde + NADP+ + tRNA (Glu)  (cytosol)
2. Glutamyl-tRNA synthetase (GLUTRS), EC 6.1.1.17
   ATP + L-glutamate + tRNA (Glu) => AMP + L-Glutamyl-tRNA(Glu) + Diphosphate  (cytosol)
   Genes: QAE_RS0200405

Biosynthesis of siderophore group nonribosomal peptides
1. isochorismatase (ICHORT), EC 3.3.2.1
   H2O + Isochorismate => 2,3-Dihydro-2,3-dihydroxybenzoate + Pyruvate  (cytosol)
   Genes: QAE_RS0217895 or WP_003419760.1
2. Isochorismate pyruvate-lyase (salicylate-forming) (SALCS2), EC 4.1.99.-
   Isochorismate => Pyruvate + Salicylic acid, o-Hydroxybenzoic acid  (cytosol)
   Genes: QAE_RS0201480 or WP_003421014.1

Lipopolysaccharide biosynthesis
1. 3-deoxy-manno-octulosonate cytidylyltransferase (KDOCT2), EC 2.7.7.38
   CTP + 3-Deoxy-D-manno-2-octulosonate => CMP-3-deoxy-D-manno-octulosonate + Diphosphate  (cytosol)
   Genes: QAE_RS0210480 or WP_003424527.1
2. dTDP-4-dehydrorhamnose reductase, reversible (TDPDRRr), EC 1.1.1.133
   dTDP-4-dehydro-6-deoxy-L-mannose(2-) + H+ + NADPH <=> dTDP-L-rhamnose + NADP+  (cytosol)
   Genes: QAE_RS0201330 or QAE_RS0201330

Taurine and hypotaurine metabolism
1. 3-Sulfoalanine Carboxy-Lyase (LCYSTCBOXL), EC 4.1.1.15, 4.1.1.29
   L-cysteate(1-) + H+ => CO2 + Taurine  (cytosol)
   Genes: WP_009905185.1 or QAE_RS0204490 or WP_003421509.1
2. L-arginine:taurine amidinotransferase (TAUAT)
   L-arginine + Taurine <=> Ornithine + Taurocyamine  (cytosol)
   Genes: QAE_RS0210280 or fsa [WP_003423115.1] or QAE_RS0215165 or QAE_RS0211390

Histone phosphorylation
1. [Protein]-L-serine epimerase (LSERE)
   Protein serine <=> [Protein]-D-serine  (cytosol)
   Genes: QAE_RS0217500 or WP_003422222.1
2. ATP:protein-L-histidine N(pi)-phosphotransferase (PHPT)
   ATP + Protein histidine => ADP + H+ + Protein N-pros-phosphohistidine  (cytosol)
   Genes: QAE_RS0205710 or WP_003419109.1

Limonene and pinene degradation
1. cis-2-Methyl-5-isopropylhexa-2,5-dienal dehydrogenase (MIPHDDH)
   cis-2-Methyl-5-isopropylhexa-2,5-dienal + H2O + NAD+ <=> cis-2-Methyl-5-isopropylhexa-2,5-dienoic acid + 2 H+ + NADH  (cytosol)
   Genes: KNZ77_RS16025 [WP_003422061.1] or QAE_RS0215800
2. trans-2-Methyl-5-isopropylhexa-2,5-dienal dehydrogenase (TMIPHDH)
   H2O + NAD+ + trans-2-Methyl-5-isopropylhexa-2,5-dienal <=> 2 H+ + NADH + trans-2-Methyl-5-isopropylhexa-2,5-dienoic acid  (cytosol)
   Genes: QAE_RS0215800 or KNZ77_RS16025 [WP_003422061.1]

Primary amine metabolism
1. N-Methyl-2-oxoglutaramate methylamidohydrolase (MOGMAH)
   H2O + N-Methyl-2-oxoglutaramate <=> 2-Oxoglutarate + methylammonium  (cytosol)
   Genes: WP_003420613.1

Chloroalkane and chloroalkene degradation
1. 3-oxopropanoate synthase (MSAS), EC 4.1.1.-
   Acetaldehyde + CO2 => H+ + 3-oxopropanoate  (cytosol)
   Genes: WP_003416436.1

Naphthalene degradation
1. Spore photoproduct lyase (EC 4.1.99.-) (NP2MSUCCS)
   2-Methylnaphthalene + Fumarate => Naphthyl-2-methyl-succinic acid  (cytosol)
   Genes: WP_003421014.1 or QAE_RS0201480

Oxalate metabolism
1. Oxalate:CoA ligase (AMP-forming) (OXACOAL), EC 6.2.1.8
   ATP + CoA + H+ + oxalate(2-) <=> AMP + oxalyl-CoA + Diphosphate  (cytosol)
   Genes: WP_003421300.1 or QAE_RS0216865

Oxidative phosphorylation
1. Inorganic Diphosphatase (PPA), EC 3.6.1.1
   H2O + Diphosphate => H+ + 2 phosphate  (cytosol)
   Genes: QAE_RS0201735 or WP_003417276.1

Vitamin A metabolism
1. Retinol Dehydrogenase (All-Trans) (RDH1), EC 1.1.1.1, 1.1.1.105
   NAD+ + All-trans-Retinol <=> H+ + NADH + All-trans-Retinal  (cytosol)
   Genes: WP_003422425.1 or QAE_RS0215160 or WP_009904828.1 or QAE_RS0211455 or QAE_RS0214575 or QAE_RS0201660 or QAE_RS0201740
2. Retinol Isomerase (11-Cis) (RETI1), EC 5.2.1.7
   All-trans-Retinol <=> 11-cis-retinol  (cytosol)
   Genes: WP_003421957.1

Lipoate metabolism
1. RE1944 (RE1944C), EC 2.3.1.65
   ATP + Lipoate <=> lipoyl-AMP(1-) + Diphosphate  (cytosol)
   Genes: QAE_RS0208190 or QAE_RS0203710 or QAE_RS0200380

Isoquinoline alkaloid biosynthesis
1. (R)-reticuline:NADP+ oxidoreductase (RTCLNOR)
   1,2-Dehydroreticulinium + NADPH <=> NADP+ + (R)-Reticuline  (cytosol)
   Genes: WP_003424473.1 or KNZ77_RS11765 [WP_003416740.1]

Carbon fixation in photosynthetic organisms
1. Sedoheptulose 1,7-bisphosphate 1-phosphohydrolase (S17BPH)
   H2O + Sedoheptulose 1,7-bisphosphate => phosphate + Sedoheptulose 7-phosphate  (cytosol)
   Genes: WP_003418379.1 or QAE_RS0203730 or QAE_RS0210770

Selenoamino acid metabolism
1. Se-Adenosylselenohomocysteine Hydrolase (SEAHCYSHYD), EC 3.3.1.1
   H2O + Se-Adenosylselenohomocysteine => Adenosine + Selenohomocysteine  (cytosol)
   Genes: WP_003419760.1 or QAE_RS0217895
2. Selenophosphate Synthase (SELNPS), EC 2.7.9.3
   ATP + H2O + Selenide => AMP + phosphate + Selenophosphate  (cytosol)
   Genes: QAE_RS0212280 or (WP_003420717.1 or QAE_RS0200835)

ROS detoxification
1. Superoxide Dismutase (SPODM), EC 1.15.1.1
   2 H+ + 2 superoxide => Hydrogen peroxide + O2  (cytosol)
   Genes: QAE_RS0208075
2. hydrogen peroxide reductase (thioredoxin) (THIORDXi), EC 1.11.1.7
   Hydrogen peroxide + Reduced thioredoxin => 2 H2O + Oxidized thioredoxin  (cytosol)
   Genes: WP_003424649.1 or QAE_RS0208370 or QAE_RS0211520 or QAE_RS0214690

Others
1. triphosphoribosyl-dephospho-CoA synthase (TPRDPCOAS)
   ATP + Dephospho-CoA + H+ <=> Adenine + 2-(5-triphosphoribosyl)-3-dephospho-CoA  (cytosol)
   Genes: WP_003421379.1 or QAE_RS0212780 or QAE_RS0217100
2. Peptide-methionine thioredoxin-disulfide S-oxidoreductase (TRDOXOX)
   H2O + Peptide-L-methionine + Oxidized thioredoxin <=> Peptide-L-methionine (R)-S-oxide + Reduced thioredoxin  (cytosol)
   Genes: QAE_RS0210640

Unassigned
1. ATP:(R)-Glycerate 3-Phosphotransferase Ec:2.7.1.31 (r0339)
   ATP + D-glycerate => 3-Phospho-D-glycerate + ADP + H+  (cytosol)
   Genes: QAE_RS0206620

Bile acid synthesis
1. Alcohol Dehydrogenase Bile Acid Biosynthesis (r0739)
   NAD+ + 5beta-cholestane-3alpha,7alpha,26-triol <=> H+ + NADH + 3alpha,7alpha-dihydroxy-5beta-cholestan-26-al  (cytosol)
   Genes: QAE_RS0201740 or QAE_RS0214575 or QAE_RS0201660 or QAE_RS0211455 or WP_009904828.1 or QAE_RS0215160 or WP_003422425.1